Cardiolipin Biosynthesis CL(16:0/18:1(11Z)/18:0/18:1(11Z)) (SMP0027161, PW028038)

Organism: Homo sapiens
Category: Metabolite Pathway / Metabolic

Description
Cardiolipin (CL) is an important component of the inner mitochondrial membrane where it constitutes about 20% of the total lipid composition. It is essential for the optimal function of numerous enzymes that are involved in mitochondrial energy metabolism. (Wikipedia) Cardiolipin biosynthesis occurs mainly in the mitochondria, but there also exists an alternative synthesis route for CDP-diacylglycerol that takes place in the endoplasmic reticulum. This second route may supplement this pathway. All membrane-localized enzymes are coloured dark green in the image. First, dihydroxyacetone phosphate (or glycerone phosphate) from glycolysis is used by the cytosolic enzyme glycerol-3-phosphate dehydrogenase [NAD(+)] to synthesize sn-glycerol 3-phosphate. Second, the mitochondrial outer membrane enzyme glycerol-3-phosphate acyltransferase esterifies an acyl-group to the sn-1 position of sn-glycerol 3-phosphate to form 1-acyl-sn-glycerol 3-phosphate (lysophosphatidic acid or LPA). Third, the enzyme 1-acyl-sn-glycerol-3-phosphate acyltransferase converts LPA into phosphatidic acid (PA or 1,2-diacyl-sn-glycerol 3-phosphate) by esterifying an acyl-group to the sn-2 position of the glycerol backbone. PA is then transferred to the inner mitochondrial membrane to continue cardiolipin synthesis. Fourth, magnesium-dependent phosphatidate cytidylyltransferase catalyzes the conversion of PA into CDP-diacylglycerol. Fifth, CDP-diacylglycerol--glycerol-3-phosphate 3-phosphatidyltransferase synthesizes phosphatidylglycerophosphate (PGP). Sixth, phosphatidylglycerophosphatase and protein-tyrosine phosphatase dephosphorylates PGP to form phosphatidylglycerol (PG). Last, cardiolipin synthase catalyzes the synthesis of cardiolipin by transferring a phosphatidyl group from a second CDP-diacylglycerol to PG. It requires a divalent metal cation cofactor.

Reactions and transport
1. NADH + Dihydroxyacetone phosphate + Hydrogen Ion => NAD + Glycerol 3-phosphate; catalysed by Glycerol-3-phosphate dehydrogenase [NAD(+)], cytoplasmic (GPD1)
2. Palmityl-CoA + Glycerol 3-phosphate => Coenzyme A + LPA(16:0/0:0); catalysed by Glycerol-3-phosphate acyltransferase 1, mitochondrial (GPAM)
3. LPA(16:0/0:0) + cis-Vaccenoyl-CoA => Coenzyme A + PA(16:0/18:1(11Z)); catalysed by 1-acyl-sn-glycerol-3-phosphate acyltransferase epsilon (AGPAT5)
4. Cytidine triphosphate + PA(16:0/18:1(11Z)) => CDP-DG(16:0/18:1(11Z)) + Pyrophosphate; catalysed by Phosphatidate cytidylyltransferase 2 (CDS2); EC 2.7.7.41
5. CDP-DG(16:0/18:1(11Z)) + Glycerol 3-phosphate => Cytidine monophosphate + PGP(16:0/18:1(11Z)); catalysed by CDP-diacylglycerol--glycerol-3-phosphate 3-phosphatidyltransferase, mitochondrial (PGS1); EC 2.7.8.5
6. Water + PGP(16:0/18:1(11Z)) => PG(16:0/18:1(11Z)) + Phosphate; catalysed by Phosphatidylglycerophosphatase and protein-tyrosine phosphatase 1 (PTPMT1)
7. PG(16:0/18:1(11Z)) + CDP-DG(18:0/18:1(11Z)) => Cytidine monophosphate + CL(16:0/18:1(11Z)/18:0/18:1(11Z)); catalysed by Cardiolipin synthase (CRLS1)

Linked pathways
Glycolysis via Dihydroxyacetone phosphate

Proteins
Phosphatidate cytidylyltransferase 2 (CDS2, O95674); Cardiolipin synthase (CRLS1, Q9UJA2); CDP-diacylglycerol--glycerol-3-phosphate 3-phosphatidyltransferase, mitochondrial (PGS1, Q32NB8); Glycerol-3-phosphate acyltransferase 1, mitochondrial (GPAM, Q9HCL2); Glycerol-3-phosphate dehydrogenase [NAD(+)], cytoplasmic (GPD1, P21695); Phosphatidylglycerophosphatase and protein-tyrosine phosphatase 1 (PTPMT1, Q8WUK0); 1-acyl-sn-glycerol-3-phosphate acyltransferase epsilon (AGPAT5, Q9NUQ2)

Metabolites
CDP-DG(16:0/18:1(11Z)); CDP-DG(18:0/18:1(11Z)); CL(16:0/18:1(11Z)/18:0/18:1(11Z)); Coenzyme A; Cytidine monophosphate; Cytidine triphosphate; Dihydroxyacetone phosphate; Glycerol 3-phosphate; Hydrogen Ion; LPA(16:0/0:0); NAD; NADH; PA(16:0/18:1(11Z)); PG(16:0/18:1(11Z)); PGP(16:0/18:1(11Z)); Palmityl-CoA; Phosphate; Pyrophosphate; Water; cis-Vaccenoyl-CoA

References
PMID 16678169, PMID 21173190, PMID 22409430, PMID 18238778, PMID 16460752, PMID 24549054, PMID 7772607, PMID 14702039, PMID 17974005